Pathway: Thiamine metabolism - Sphingopyxis sp. MG
KEGG pathway spho00730
Organism: Sphingopyxis sp. MG (Prokaryotes > Bacteria > Alphaproteobacteria > Sphingopyxis)
Genes are placed on KEGG's reference pathway by orthology. The organism may not use every step.
Class: Metabolism > Metabolism of cofactors and vitamins

## Thiamine biosynthesis, prokaryotes, AIR (+ DXP/tyrosine) => TMP/TPP (module M00127, partly present)
1. Sulfur-carrier protein => Adenylyl-[sulfur-carrier protein]. Reaction R07459. No gene is listed for this step.
2. Adenylyl-[sulfur-carrier protein] => Thiocarboxy-[sulfur-carrier protein]. Reaction R07461. No gene is listed for this step.
3. New starting compound: L-Tyrosine => Iminoglycine. Reaction R10246. No gene is listed for this step.
4. 1-Deoxy-D-xylulose 5-phosphate + Iminoglycine + Thiocarboxy-[sulfur-carrier protein] => 2-[(2R,5Z)-2-Carboxy-4-methylthiazol-5(2H)-ylidene]ethyl phosphate. 1-Deoxy-D-xylulose 5-phosphate + Iminoglycine + Thiocarboxy-[sulfur-carrier protein] <=> 2-[(2R,5Z)-2-Carboxy-4-methylthiazol-5(2H)-ylidene]ethyl phosphate + Sulfur-carrier protein + 2 H2O (R10247, EC 2.8.1.10). Catalysed by thiazole synthase: C3E99_10705.
5. 2-[(2R,5Z)-2-Carboxy-4-methylthiazol-5(2H)-ylidene]ethyl phosphate => 2-(2-Carboxy-4-methylthiazol-5-yl)ethyl phosphate. Reaction R09977. No gene is listed for this step.
6. New starting compound: Aminoimidazole ribotide => 4-Amino-2-methyl-5-(phosphooxymethyl)pyrimidine. Aminoimidazole ribotide + S-Adenosyl-L-methionine <=> 4-Amino-2-methyl-5-(phosphooxymethyl)pyrimidine + 5'-Deoxyadenosine + L-Methionine + Formate + CO (R03472, EC 4.1.99.17). Catalysed by phosphomethylpyrimidine synthase: C3E99_16025.
7. 4-Amino-2-methyl-5-(phosphooxymethyl)pyrimidine => 4-Amino-5-hydroxymethyl-2-methylpyrimidine diphosphate. ATP + 4-Amino-2-methyl-5-(phosphooxymethyl)pyrimidine <=> ADP + 4-Amino-5-hydroxymethyl-2-methylpyrimidine diphosphate (R04509, EC 2.7.4.7). Catalysed by hydroxymethylpyrimidine/phosphomethylpyrimidine kinase: thiD (C3E99_08625).
8. 4-Amino-5-hydroxymethyl-2-methylpyrimidine diphosphate + 2-(2-Carboxy-4-methylthiazol-5-yl)ethyl phosphate => Thiamin monophosphate. 4-Amino-5-hydroxymethyl-2-methylpyrimidine diphosphate + 2-(2-Carboxy-4-methylthiazol-5-yl)ethyl phosphate <=> Thiamin monophosphate + Diphosphate + CO2 (R10712, EC 2.5.1.3). Catalysed by thiamine-phosphate pyrophosphorylase: C3E99_08140, C3E99_18400.
9. Thiamin monophosphate => Thiamin diphosphate. ATP + Thiamin monophosphate <=> ADP + Thiamin diphosphate (R00617, EC 2.7.4.16). Catalysed by thiamine-monophosphate kinase: thiL (C3E99_04745).

## Thiamine salvage pathway, HMP/HET => TMP (module M00899, partly present)
1. 5-(2-Hydroxyethyl)-4-methylthiazole => 4-Methyl-5-(2-phosphooxyethyl)thiazole. Reaction R04448. No gene is listed for this step.
2. New starting compound: 4-Amino-5-hydroxymethyl-2-methylpyrimidine => 4-Amino-2-methyl-5-(phosphooxymethyl)pyrimidine. ATP + 4-Amino-5-hydroxymethyl-2-methylpyrimidine <=> ADP + 4-Amino-2-methyl-5-(phosphooxymethyl)pyrimidine (R03471, EC 2.7.1.49). Catalysed by hydroxymethylpyrimidine/phosphomethylpyrimidine kinase: thiD.
3. 4-Amino-2-methyl-5-(phosphooxymethyl)pyrimidine => 4-Amino-5-hydroxymethyl-2-methylpyrimidine diphosphate. Reaction R04509 (thiD), as in step 7 of module M00127.
4. 4-Amino-5-hydroxymethyl-2-methylpyrimidine diphosphate + 4-Methyl-5-(2-phosphooxyethyl)thiazole => Thiamin monophosphate. 4-Amino-5-hydroxymethyl-2-methylpyrimidine diphosphate + 4-Methyl-5-(2-phosphooxyethyl)thiazole <=> Diphosphate + Thiamin monophosphate (R03223, EC 2.5.1.3). Catalysed by thiamine-phosphate pyrophosphorylase: C3E99_08140, C3E99_18400.

## Further reactions
- Thiamin diphosphate => Thiamin triphosphate. Thiamin diphosphate + ADP <=> Thiamin triphosphate + AMP (R11319, EC 2.7.4.3). Catalysed by adenylate kinase: C3E99_18055.
- D-Glyceraldehyde 3-phosphate + Pyruvate => 1-Deoxy-D-xylulose 5-phosphate. Pyruvate + D-Glyceraldehyde 3-phosphate <=> 1-Deoxy-D-xylulose 5-phosphate + CO2 (R05636, EC 2.2.1.7). Catalysed by 1-deoxy-D-xylulose-5-phosphate synthase: C3E99_16005.
- [Enzyme]-cysteine + L-Cysteine => [Enzyme]-S-sulfanylcysteine. [Enzyme]-cysteine + L-Cysteine <=> [Enzyme]-S-sulfanylcysteine + L-Alanine (R07460, EC 2.8.1.7). Catalysed by cysteine desulfurase: C3E99_06605.
